Cardiolipin Biosynthesis CL(10:0/20:0/i-21:0/22:0) (SMP0179030)

Organism: Homo sapiens
Category: Metabolite Pathway / Metabolic

Summary
Cardiolipin (CL) is an important component of the inner mitochondrial membrane where it constitutes about 20% of the total lipid composition. It is essential for the optimal function of numerous enzymes that are involved in mitochondrial energy metabolism (Wikipedia). Cardiolipin biosynthesis occurs mainly in the mitochondria, but there also exists an alternative synthesis route for CDP-diacylglycerol that takes place in the endoplasmic reticulum. This second route may supplement this pathway. All membrane-localized enzymes are coloured dark green in the image. First, dihydroxyacetone phosphate (or glycerone phosphate) from glycolysis is used by the cytosolic enzyme glycerol-3-phosphate dehydrogenase [NAD(+)] to synthesize sn-glycerol 3-phosphate. Second, the mitochondrial outer membrane enzyme glycerol-3-phosphate acyltransferase esterifies an acyl-group to the sn-1 position of sn-glycerol 3-phosphate to form 1-acyl-sn-glycerol 3-phosphate (lysophosphatidic acid or LPA). Third, the enzyme 1-acyl-sn-glycerol-3-phosphate acyltransferase converts LPA into phosphatidic acid (PA or 1,2-diacyl-sn-glycerol 3-phosphate) by esterifying an acyl-group to the sn-2 position of the glycerol backbone. PA is then transferred to the inner mitochondrial membrane to continue cardiolipin synthesis. Fourth, magnesium-dependent phosphatidate cytidylyltransferase catalyzes the conversion of PA into CDP-diacylglycerol. Fifth, CDP-diacylglycerol--glycerol-3-phosphate 3-phosphatidyltransferase synthesizes phosphatidylglycerophosphate (PGP). Sixth, phosphatidylglycerophosphatase and protein-tyrosine phosphatase dephosphorylates PGP to form phosphatidylglycerol (PG). Last, cardiolipin synthase catalyzes the synthesis of cardiolipin by transferring a phosphatidyl group from a second CDP-diacylglycerol to PG. It requires a divalent metal cation cofactor.

References
PMID 16678169, PMID 21173190, PMID 22409430, PMID 16460752, PMID 24549054, PMID 7772607, PMID 14702039, PMID 17974005